ReBMGly (HelgeMonsson/MasterThesis): Threonine and Lysine Metabolism
Organism: Escherichia coli str. K-12 substr. MG1655
20 reactions and 26 genes.
The model file names no subsystems; reactions are grouped by the subsystem or pathway that their identifiers have in BiGG, VMH, KEGG or MetaCyc, so a group may be only a fragment of its pathway.

1. Aspartate kinase, EC 2.7.2.4
   L-Aspartate + ATP <=> 4-Phospho-L-aspartate + ADP  (cytosol)
   Genes: thrA or metL or lysC

2. Aspartate-semialdehyde dehydrogenase, EC 1.2.1.11
   L-Aspartate 4-semialdehyde + NADP+ + Phosphate <=> 4-Phospho-L-aspartate + H+ + NADPH  (cytosol)
   Genes: asd

3. L-allo-threonine dehydrogenase, EC 1.1.1.381
   L-Allo-threonine + NADP+ <=> L-2-Amino-3-oxobutanoate + H+ + NADPH  (cytosol)
   Genes: ydfG

4. L-2-amino-3-oxobutanoate decarboxylation (spontaneous), EC 1.1.1.381
   L-2-Amino-3-oxobutanoate + H+ => Aminoacetone + CO2  (cytosol)
   Genes: none (spontaneous)

5. Aminopropanol dehydrogenase reversible, EC 1.1.1.75, 2.3.1.37
   Aminoacetone + H+ + NADH <=> 1-Aminopropan-2-ol + NAD+  (cytosol)
   Genes: gldA

6. Homoserine dehydrogenase (NADPH), EC 1.1.1.3
   L-Homoserine + NADP+ <=> L-Aspartate 4-semialdehyde + H+ + NADPH  (cytosol)
   Genes: metL or thrA

7. Dihydrodipicolinate synthase
   L-Aspartate 4-semialdehyde + Pyruvate => 2,3-Dihydrodipicolinate + 2 H2O + H+  (cytosol)
   Genes: dapA

8. Dihydrodipicolinate reductase (NADPH), EC 1.3.1.26
   2,3-Dihydrodipicolinate + H+ + NADPH => NADP+ + 2,3,4,5-Tetrahydrodipicolinate  (cytosol)
   Genes: dapB

9. Tetrahydrodipicolinate succinylase, EC 2.3.1.117
   H2O + Succinyl-CoA + 2,3,4,5-Tetrahydrodipicolinate => CoA + N-Succinyl-2-L-amino-6-oxoheptanedioate  (cytosol)
   Genes: dapD

10. Succinyldiaminopimelate transaminase, EC 2.6.1.17
   2-Oxoglutarate + N-Succinyl-LL-2,6-diaminoheptanedioate <=> L-Glutamate + N-Succinyl-2-L-amino-6-oxoheptanedioate  (cytosol)
   Genes: argD or puuE or astC or gabT or serC

11. Homoserine kinase, EC 2.7.1.39
   ATP + L-Homoserine => ADP + H+ + O-Phospho-L-homoserine  (cytosol)
   Genes: thrB

12. Threonine synthase, EC 4.2.3.1
   H2O + O-Phospho-L-homoserine => Phosphate + L-Threonine  (cytosol)
   Genes: thrC

13. Threonine aldolase, EC 4.1.2.48, 4.1.2.5
   L-Threonine => Acetaldehyde + Glycine  (cytosol)
   Genes: glyA or ltaE

14. Phospho-L-threonine phosphatase (periplasmic), EC 3.1.3
   H2O + L-Threonine O-3-phosphate => Phosphate + L-Threonine  (periplasm)
   Genes: aphA or phoA

15. Succinyl-diaminopimelate desuccinylase, EC 3.5.1.18
   H2O + N-Succinyl-LL-2,6-diaminoheptanedioate => LL-2,6-Diaminoheptanedioate + Succinate  (cytosol)
   Genes: dapE

16. Diaminopimelate epimerase, EC 5.1.1.7
   LL-2,6-Diaminoheptanedioate <=> Meso-2,6-Diaminoheptanedioate  (cytosol)
   Genes: dapF

17. Diaminopimelate decarboxylase, EC 4.1.1.20
   Meso-2,6-Diaminoheptanedioate + H+ => CO2 + L-Lysine  (cytosol)
   Genes: lysA

18. Lysine 2,3-aminomutase, EC 5.4.3.2
   L-Lysine <=> (3S)-3,6-Diaminohexanoate  (cytosol)
   Genes: epmB

19. Lysine decarboxylase, EC 4.1.1.18
   H+ + L-Lysine => 1,5-Diaminopentane + CO2  (cytosol)
   Genes: ldcC or cadA

20. L-allo-Threonine Aldolase
   L-Allo-threonine => Acetaldehyde + Glycine  (cytosol)
   Genes: glyA or ltaE

Genes: gldA, asd, thrA, metL, lysC, ydfG, lysA, dapF, dapB, dapA, thrB, epmB, ldcC, cadA, aphA, phoA, dapE, argD, puuE, astC, gabT, serC, dapD, glyA, ltaE, thrC